A KEGG organism pathway
Organism: Escherichia coli K-12 MG1655 (Prokaryotes > Bacteria > Enterobacteria > Escherichia)

## Reaction sequence 1 (genes listed for only part of it)
(1) D-Glucose 1-phosphate => UDP-glucose. UTP + D-Glucose 1-phosphate <=> Diphosphate + UDP-glucose (R00289, EC 2.7.7.9). Catalysed by UTP--glucose-1-phosphate uridylyltransferase: galU (b1236), galF (b2042).
(2) UDP-glucose => Amylose. Reaction R00292. No gene is listed for this step.
(3) From the substrate of step 1: D-Glucose 1-phosphate => ADP-glucose. ATP + D-Glucose 1-phosphate <=> Diphosphate + ADP-glucose (R00948, EC 2.7.7.27). Catalysed by glucose-1-phosphate adenylyltransferase: glgC (b3430).
(4) ADP-glucose => Amylose. ADP-glucose + Amylose <=> ADP + Amylose (R02421, EC 2.4.1.21). Catalysed by starch synthase: glgA (b3429).
(5) Amylose <=> Starch (R02110, EC 2.4.1.18). Catalysed by 1,4-alpha-glucan branching enzyme: glgB (b3432).

## Reaction sequence 2
(1) Starch => D-Glucose 1-phosphate. Starch + Orthophosphate <=> Amylose + D-Glucose 1-phosphate (R02111, EC 2.4.1.1). Catalysed by glycogen phosphorylase: malP (b3417), glgP (b3428); 4-alpha-glucanotransferase: malQ (b3416); glycogen debranching enzyme: glgX (b3431).
(2) D-Glucose 1-phosphate <=> D-Glucose 6-phosphate (R08639, EC 5.4.2.2). Catalysed by phosphoglucomutase: pgm (b0688).

## Further reactions
* D-Glucose => D-Glucose 6-phosphate. ATP + D-Glucose <=> ADP + D-Glucose 6-phosphate (R00299, EC 2.7.1.2). Catalysed by glucokinase: glk (b2388).
* alpha,alpha-Trehalose => D-Glucose. alpha,alpha-Trehalose + H2O <=> 2 D-Glucose (R00010, EC 3.2.1.28). Catalysed by alpha,alpha-trehalase: treA (b1197), treF (b3519).
* beta-D-Glucose 1-phosphate <=> D-Glucose 6-phosphate (R11310, EC 5.4.2.6). Catalysed by beta-phosphoglucomutase: ycjU (b1317).
* D-Glucose 6-phosphate <=> D-Fructose 6-phosphate (R00771, EC 5.3.1.9). Catalysed by glucose-6-phosphate isomerase: pgi (b4025).
* UDP-glucose + D-Glucose 6-phosphate => alpha,alpha'-Trehalose 6-phosphate. UDP-glucose + alpha-D-Glucose 6-phosphate <=> UDP + alpha,alpha'-Trehalose 6-phosphate (R02737, EC 2.4.1.15). Catalysed by trehalose 6-phosphate synthase: otsA (b1896).
* alpha,alpha'-Trehalose 6-phosphate => D-Glucose + D-Glucose 6-phosphate. H2O + alpha,alpha'-Trehalose 6-phosphate <=> D-Glucose + D-Glucose 6-phosphate (R00837, EC 3.2.1.93). Catalysed by trehalose-6-phosphate hydrolase: treC (b4239).
* alpha,alpha'-Trehalose 6-phosphate => alpha,alpha-Trehalose. alpha,alpha'-Trehalose 6-phosphate + H2O <=> alpha,alpha-Trehalose + Orthophosphate (R02778, EC 3.1.3.12). Catalysed by trehalose 6-phosphate phosphatase: otsB (b1897).
* alpha,alpha-Trehalose => alpha,alpha'-Trehalose 6-phosphate. alpha,alpha-Trehalose + Protein N(pi)-phospho-L-histidine <=> alpha,alpha'-Trehalose 6-phosphate + Protein histidine (R02780, EC 2.7.1.201). Catalysed by sugar PTS system EIIA component: crr (b2417); trehalose PTS system EIIBC or EIIBCA component: treB (b4240).
* Cellobiose => D-Glucose. Cellobiose + H2O <=> 2 D-Glucose (R00306, EC 3.2.1.21). Catalysed by beta-glucosidase: bglX (b2132).
* Cellobiose => 6-Phospho-beta-D-glucosyl-(1,4)-D-glucose. Protein N(pi)-phospho-L-histidine + Cellobiose <=> Protein histidine + 6-Phospho-beta-D-glucosyl-(1,4)-D-glucose (R11172, EC 2.7.1.205). Catalysed by cellobiose PTS system EIIA component: chbA (b1736); cellobiose PTS system EIIB component: chbB (b1738); cellobiose PTS system EIIC component: chbC (b1737).
* 6-Phospho-beta-D-glucosyl-(1,4)-D-glucose => D-Glucose 6-phosphate + D-Glucose. 6-Phospho-beta-D-glucosyl-(1,4)-D-glucose + H2O <=> D-Glucose + D-Glucose 6-phosphate (R00839, EC 3.2.1.86). Catalysed by 6-phospho-beta-glucosidase: chbF (b1734); 6-phospho-beta-glucosidase: ascB (b2716), bglA (b2901), bglB (b3721).
* Cellodextrin => Cellobiose + D-Glucose. Cellodextrin + (n-2) H2O <=> (n-2) D-Glucose + Cellobiose (R02887, EC 3.2.1.21). Catalysed by beta-glucosidase: bglX.
* Starch <=> Dextrin + Maltose (R02112, EC 3.2.1.1). Catalysed by alpha-amylase: amyA (b1927), malS (b3571).
* Maltose => D-Glucose. Maltose + H2O <=> 2 D-Glucose (R00028, EC 3.2.1.20). Catalysed by alpha-glucosidase: malZ (b0403).
* Maltose => Maltose 6'-phosphate. Protein N(pi)-phospho-L-histidine + Maltose <=> Protein histidine + Maltose 6'-phosphate (R04111, EC 2.7.1.208). Catalysed by alpha-glucoside PTS system EIICB component: glvB (b3682), glvC (b3683); sugar PTS system EIIA component: crr; maltose/glucose PTS system EIICB component: malX (b1621).
* Maltose => D-Glucose + Amylose. Amylose + n D-Glucose <=> n Maltose (R05196, EC 2.4.1.25). Catalysed by 4-alpha-glucanotransferase: malQ.
* Maltodextrin => Maltose. Maltodextrin + H2O <=> Maltose (R11262, EC 3.2.1.1). Catalysed by alpha-amylase: amyA, malS.
* Sucrose => D-Glucose + D-Fructose. Sucrose + H2O <=> D-Fructose + D-Glucose (R00801, EC 3.2.1.20). Catalysed by alpha-glucosidase: malZ.
* D-Fructose => D-Fructose 6-phosphate. ATP + D-Fructose <=> ADP + D-Fructose 6-phosphate (R00760, EC 2.7.1.4). Catalysed by fructokinase: mak (b0394).
* UDP-glucose => Cellulose. UDP-glucose + Cellulose <=> UDP + Cellulose (R02889, EC 2.4.1.12). Catalysed by cellulose synthase (UDP-forming): bcsA (b3533).
* beta-D-Glucoside => D-Glucose. beta-D-Glucoside + H2O <=> D-Glucose + ROH (R03527, EC 3.2.1.21). Catalysed by beta-glucosidase: bglX.

## Compounds on the reference map, across all species
UDP-glucose; D-Glucose; D-Fructose 6-phosphate; Sucrose; D-Glucose 6-phosphate; D-Fructose; D-Glucose 1-phosphate; Cellobiose; Maltose; Isomaltose; Starch; Dextran; GDP-glucose; ADP-glucose; CDP-glucose; beta-D-Glucose 1-phosphate; alpha,alpha'-Trehalose 6-phosphate; Amylose; Dextrin; Cellulose; beta-D-Glucoside; 1,3-beta-D-Glucan; Cyclomaltodextrin; alpha,alpha-Trehalose; alpha-D-Glucose 1,6-bisphosphate; Levanbiose; Cellodextrin; Maltodextrin; Sucrose 6'-phosphate; Maltose 6'-phosphate; (2,1-beta-D-Fructosyl)n; 6-Phospho-beta-D-glucosyl-(1,4)-D-glucose; 3-Ketosucrose; Levan; 1-alpha-D-[(1->4)-alpha-D-Glucosyl](n-1)-alpha-D-glucopyranoside; Sucrose 6-phosphate; alpha-Maltose 1-phosphate

Name of this pathway: Starch and sucrose metabolism - Escherichia coli K-12 MG1655
KEGG pathway eco00500
Class: Metabolism > Carbohydrate metabolism

## Modules complete in this genome
* Glycogen degradation, glycogen => glucose-6P (M00855)
* Glycogen biosynthesis, glucose-1P => glycogen/starch (M00854)

## Related pathways
* Glycolysis / Gluconeogenesis; Mycolic acid biosynthesis; Amino sugar and nucleotide sugar metabolism
